One subsystem of output_orthofinder_from_sf301 (PaulineGHG/aucomana), a genome-scale metabolic model of an organism or community that the file does not name: 12 reactions and 14 genes.

1. enolase
   2-phospho-D-glycerate ⇌ H2O + phosphoenolpyruvate  (cytosol)
   Genes: c3344

2. pyruvate kinase I
   H+ + phosphoenolpyruvate + ADP → ATP + pyruvate  (cytosol)
   Genes: (c2268) or (c2071)

3. fermentative D-lactate dehydrogenase
   (R)-lactate + NAD+ ⇌ pyruvate + NADH + H+  (cytosol)
   Genes: c1827

4. alcohol dehydrogenase
   ethanol + NAD+ ⇌ acetaldehyde + NADH + H+  (cytosol)
   Genes: c1911

5. glyceraldehyde-3-phosphate dehydrogenase A
   D-glyceraldehyde 3-phosphate + phosphate + NAD+ ⇌ H+ + 3-phospho-D-glyceroyl phosphate + NADH  (cytosol)
   Genes: (c2184) or (c1843)

6. phosphoglycerate kinase
   3-phospho-D-glycerate + ATP ⇌ 3-phospho-D-glyceroyl phosphate + ADP  (cytosol)
   Genes: c3504

7. glucokinase
   D-glucopyranose + ATP → D-glucopyranose 6-phosphate + ADP + H+  (cytosol)
   Genes: c2927

8. glucose-6-phosphate dehydrogenase
   D-glucopyranose 6-phosphate + NADP+ → 6-phospho D-glucono-1,5-lactone + NADPH + H+  (cytosol)
   Genes: c2265

9. glucosephosphate isomerase
   D-glucopyranose 6-phosphate ⇌ β-D-fructofuranose 6-phosphate  (cytosol)
   Genes: c4991

10. phosphotransacetylase
   phosphate + acetyl-CoA ⇌ acetyl phosphate + CoA  (cytosol)
   Genes: c2840

11. D-ribulose-5-phosphate 3-epimerase
   D-ribulose 5-phosphate ⇌ D-xylulose 5-phosphate  (cytosol)
   Genes: c4156

12. phosphoglyceromutase 1
   2-phospho-D-glycerate ⇌ 3-phospho-D-glycerate  (cytosol)
   Genes: c0831

Genes: c3344, c1911, c1827, c2184, c1843, c2265, c2927, c2268, c2071, c4991, c2840, c3504, c4156, c0831

Subsystem: heterolactic fermentation